Nitrogen metabolism in Thermoactinomyces vulgaris
Subsystem of 2026.10 (emmamglass/ProbioticsAndWomensHealth), a genome-scale metabolic model of Thermoactinomyces vulgaris. It holds 6 reactions and 12 genes.
The model file names no subsystems; reactions are grouped by the subsystem or pathway that their identifiers have in BiGG, VMH, KEGG or MetaCyc, so a group may be only a fragment of its pathway.
Identifiers like tvu:AB849_009625 are KEGG genes, often of other species, which seem to stand in for this genome's matching genes.

reaction | equation | compartment | EC | gene rule | PMID
rxn01016_c: ATP:carbamate phosphotransferase | Carbamate + ATP <-> ADP + Carbamoylphosphate | cytosol | 2.7.2.2 | tvu:AB849_009625 or tvu:AB849_009630 or haxi:HAALTHF_04080n or nba:CUN60_02835 | -
rxn06874_c: reduced ferredoxin:dinitrogen oxidoreductase (ATP-hydrolysing) | N2 + 8 Reducedferredoxin + 16 H2O + 16 ATP <-> 8 Oxidizedferredoxin + 16 ADP + 16 Phosphate + 2 NH3 + 6 H+ + H2 | cytosol | 1.18.6.1 | clz:BIU88_03100 or mif:Metin_0054 or ttm:Tthe_1866 | -
rxn32447_c: Ferredoxin--Nitrite Reductase | 7 H+ + Nitrite + 6 Reducedferredoxin <-> 2 H2O + NH3 + 6 Oxidizedferredoxin | cytosol | 1.7.7.1 | tvu:AB849_007515 | -
rxn14250_c: ethylnitronate:oxygen 2-oxidoreductase (nitrite-forming) | Ethylnitronate + O2 + H+ + FMNH2 <-> Nitrite + H2O + FMN + Acetaldehyde | cytosol | 1.13.12.16 | abut:Ami103574_14870 or tvu:AB849_008050 or tvu:AB849_000025 | -
rxn35316_c: Nitrite Reductase (No-Forming) | H+ + Nitrite + Cytochrome c2+ <-> NO + H2O + Cytochrome c3+ | cytosol | 1.7.2.1 | tvu:AB849_010815 | -
rxn05890_c: Nitric-Oxide:Oxidized Azurin Oxidoreductase | Oxidized azurin + H2O + NO <-> Reduced azurin + H+ + Nitrite | cytosol | 1.7.2.1 | tvu:AB849_010815 | -